Beta-alanine metabolism in an organism or community that the file does not name
Subsystem of Aliivibrio_sp_A24_bc68_testmultiplegenomes (TheMEMOLab/SalmonMicrobialGenomeAtlas_SMGA), a genome-scale metabolic model of an organism or community that the file does not name. It holds 3 reactions and 2 genes.

- 4-Aminobutanal + H2O + NAD+ => 4-Aminobutanoate + 2 H+ + NADH in the cytosol. Aminobutyraldehyde Dehydrogenase (EC 1.2.1.-, 1.2.1.19, 1.2.1.3), encoded by Aliivibrio_sp._A24_bc68__testmultiplegenomes.RAST.CDS.1719 or Aliivibrio_sp._A24_bc68__testmultiplegenomes.RAST.CDS.943.
- 4-Aminobutanal + H2O + NADP+ <=> 4-Aminobutanoate + 2 H+ + NADPH in the cytosol. 4-Aminobutyraldehyde:nad[c]+ oxidoreductase, encoded by Aliivibrio_sp._A24_bc68__testmultiplegenomes.RAST.CDS.1719 or Aliivibrio_sp._A24_bc68__testmultiplegenomes.RAST.CDS.943.
- beta-Aminopropion aldehyde + H2O + NAD+ => beta-alanine + 2 H+ + NADH in the cytosol. Beta-Aminopropion Aldehyde:NAD+ Oxidoreductase, encoded by Aliivibrio_sp._A24_bc68__testmultiplegenomes.RAST.CDS.1719 or Aliivibrio_sp._A24_bc68__testmultiplegenomes.RAST.CDS.943.

Genes: Aliivibrio_sp._A24_bc68__testmultiplegenomes.RAST.CDS.1719, Aliivibrio_sp._A24_bc68__testmultiplegenomes.RAST.CDS.943